Sulfur cycle - Noviherbaspirillum sp. UKPF54
KEGG pathway nok01320
Organism: Noviherbaspirillum sp. UKPF54 (Prokaryotes > Bacteria > Betaproteobacteria > Noviherbaspirillum)
Projected from a reference pathway through KEGG orthologs, so not all of it need apply to this organism.
Class: Pathway map

Sulfur is one of the six most common chemical elements CHNOPS that constitute living organisms. This map shows a biogeochemical cycle of sulfur compounds and how different microorganisms are responsible for chemical transformations under different environments including atmospheric, hydrospheric and lithospheric environments. Details of chemical reactions and responsible enzymes are shown in map00920 for Sulfur metabolism. Here chemical transformations are represented by KEGG modules, including sulfur reduction from elemental sulfur to hydrogen sulfide by sulfur-reducing bacteria and archaea, sulfide oxidation from hydrogen sulfide to elemental sulfur by sulfur-oxidizing phototrophs, sulfur oxidataion from thiosulfate to sulfate by sulfur-oxidizing chemotrophs, dissimilatory sulfate reduction by sulfate-reducing bacteria and archaea, and assimilatory sulfate reduction by both prokaryotes and eukaryotes excluding animals.

## Reactions
- Sulfate => Adenylyl sulfate. ATP + Sulfate <=> Diphosphate + Adenylyl sulfate (R00529, EC 2.7.7.4). Catalysed by sulfate adenylyltransferase subunit 1: FAY22_11095; sulfate adenylyltransferase subunit 2: cysD (FAY22_11090).
- 3'-Phosphoadenylyl sulfate => Sulfite. Thioredoxin + 3'-Phosphoadenylyl sulfate <=> Thioredoxin disulfide + Sulfite + Adenosine 3',5'-bisphosphate (R02021, EC 1.8.4.8). Catalysed by phosphoadenosine phosphosulfate reductase: FAY22_11085.
- Sulfite => Hydrogen sulfide. Hydrogen sulfide + 3 NADP+ + 3 H2O <=> Sulfite + 3 NADPH + 3 H+ (R00858, EC 1.8.1.2). Catalysed by sulfite reductase (NADPH) hemoprotein beta-component: FAY22_11075.
- Thiosulfate => Tetrathionate. 2 Thiosulfate + 2 Ferricytochrome c <=> Tetrathionate + 2 Ferrocytochrome c (R00029, EC 1.8.2.2). Catalysed by thiosulfate dehydrogenase: FAY22_15815, FAY22_15835.
- Hydrogen sulfide => L-Cysteine. O-Acetyl-L-serine + Hydrogen sulfide <=> L-Cysteine + Acetate (R00897, EC 2.5.1.47). Catalysed by cysteine synthase: cysK (FAY22_19375).

## Modules complete in this genome
- Cysteine biosynthesis, serine => cysteine (M00021)
